ROS detoxification in Homo sapiens
Subsystem of ecModel_batch (SysBioChalmers/EnzymeConstrained_humanModels), a genome-scale metabolic model of Homo sapiens. It holds 8 reactions and 4 genes.

- 2 H+ + 2 O2- -> pmet_HMR_3960 in the cytosol. (arm), encoded by SOD2 or SOD1 or ENSG00000285441.
- pmet_HMR_3960 [cytosol] + 1.3889e-08 prot_P04179 [extracellular] -> H2O2 [cytosol] + O2 [cytosol]. (No1), encoded by SOD2.
- pmet_HMR_3960 [cytosol] + 1.3889e-08 prot_P00441 [extracellular] -> H2O2 [cytosol] + O2 [cytosol]. (No2), encoded by SOD1.
- 2 H2O2 [cytosol] + 2.5602e-09 prot_P04040 [extracellular] -> 2 H2O [cytosol] + O2 [cytosol]. (No1), encoded by CAT.
- 2 H2O2 [mitochondria] + 2.5602e-09 prot_P04040 [extracellular] -> 2 H2O [mitochondria] + O2 [mitochondria]. (No1), encoded by CAT.
- 2 H+ [mitochondria] + 2 O2- [mitochondria] + 1.3889e-08 prot_P04179 [extracellular] -> H2O2 [mitochondria] + O2 [mitochondria]. (No1), encoded by SOD2.
- 2 H+ [nucleus] + 2 O2- [nucleus] + 1.3889e-08 prot_P00441 [extracellular] -> H2O2 [nucleus] + O2 [nucleus]. (No1), encoded by SOD1.
- 2 H+ [peroxisome] + 2 O2- [peroxisome] + 1.3889e-08 prot_P00441 [extracellular] -> H2O2 [peroxisome] + O2 [peroxisome]. (No1), encoded by SOD1.